Path2Models BMID000000141864: D-Alanine metabolism
Organism: Maricaulis maris (strain MCS10)
3 reactions and 6 genes.
The model assigns no subsystems; reactions are grouped by the KEGG pathway of their KEGG reaction, so a group may be only a fragment of its pathway. Arrows are two-way because the pipeline did not curate directions.

- H(+) + D-alanyl-D-alanine + ADP + phosphate <-> 2 D-alanine zwitterion + ATP in the intracellular. D-alanine:D-alanine ligase (ADP-forming) (EC 6.3.2.4), encoded by Mmar10_2074 or MetaCyc_GHNB_2121_MONOMER.
- pyruvate + D-glutamate <-> D-alanine zwitterion + 2-oxoglutarate in the intracellular. D-Alanine:2-oxoglutarate aminotransferase (EC 2.6.1.21), encoded by Mmar10_1447 or MetaCyc_GHNB_1474_MONOMER.
- D-alanine zwitterion <-> L-alanine zwitterion in the intracellular. alanine racemase (EC 5.1.1.1), encoded by Mmar10_1208 or MetaCyc_GHNB_1232_MONOMER.

Genes: Mmar10_2074, MetaCyc_GHNB_2121_MONOMER, Mmar10_1447, MetaCyc_GHNB_1474_MONOMER, Mmar10_1208, MetaCyc_GHNB_1232_MONOMER